868129.3 (emmamglass/bacterialvaginosis_interactions): Cysteine and methionine metabolism
Organism: Prevotella bivia DSM 20514
21 reactions and 25 genes.
The model file names no subsystems; reactions are grouped by the subsystem or pathway that their identifiers have in BiGG, VMH, KEGG or MetaCyc, so a group may be only a fragment of its pathway.
The model names genes by KEGG entries, such as pdn:HMPREF9137_1128. These are probably homologs, not this organism's own genes.

- L-Serine <=> Dehydroalanine + H2O in the cytosol. L-Serine hydro-lyase (deaminating) (EC 4.3.1.17), encoded by pdn:HMPREF9137_1128.
- Acetyl-CoA + L-Serine <=> CoA + O-Acetyl-L-serine in the cytosol. Serine Acetyltransferase (EC 2.3.1.30), encoded by pfus:ADJ77_09940.
- H2S + O-Acetyl-L-serine => Acetate + L-Cysteine in the cytosol. Cysteine Synthase (EC 2.5.1.47, 2.5.1.65), encoded by pmz:HMPREF0659_A6111 or pfla:Pflav_073950.
- Mercaptopyruvate + L-Glutamate <=> 2-Oxoglutarate + L-Cysteine in the cytosol. CGT (EC 2.6.1.1, 2.6.1.3), encoded by pmz:HMPREF0659_A6793.
- 4-methylthio 2-oxobutyrate + L-Glutamate <=> 2-Oxoglutarate + L-Methionine in the cytosol. 2-keto-4-methylthiobutyrate transamination (EC 2.6.1.5, 2.6.1.57), encoded by mdv:C5Q96_00430.
- L-Cysteate + 2-Oxoglutarate <=> 3-Sulfopyruvate + L-Glutamate in the cytosol. L-Cysteate:2-oxoglutarate aminotransferase (EC 2.6.1.1), encoded by pmz:HMPREF0659_A6793.
- 3-Sulfinoalanine + 2-Oxoglutarate <=> 3-Sulfinopyruvate + L-Glutamate in the cytosol. 3-Sulfino-L-Alanine:2-Oxoglutarate Aminotransferase (EC 2.6.1.1), encoded by pmz:HMPREF0659_A6793.
- (2R)-3-Sulfolactate + NAD <=> NADH + H+ + 3-Sulfopyruvate in the cytosol. (R)-2-hydroxyacid:NAD+ oxidoreductase (EC 1.1.1.272, 1.1.1.337), encoded by poc:NCTC13071_00263.
- L-Methionine + H2O + trdox <=> L-Methionine S-oxide + trdrd in the cytosol. L-methionine:oxidized-thioredoxin S-oxidoreductase (EC 1.8.4.13, 1.8.4.14), encoded by pmz:HMPREF0659_A6040.
- 5-Methyltetrahydrofolate + Homocysteine <=> L-Methionine + Tetrahydrofolate in the cytosol. 5-Methyltetrahydrofolate:L-homocysteine S-methyltransferase (EC 2.1.1.13), encoded by daa:AKL17_2636.
- H2O + ATP + L-Methionine => Phosphate + PPi + S-Adenosyl-L-methionine + H+ in the cytosol. Methionine Adenosyltransferase (EC 2.5.1.6), encoded by pmz:HMPREF0659_A6331.
- DNA cytosine + S-Adenosyl-L-methionine <=> S-Adenosyl-homocysteine + DNA 5-methylcytosine + H+ in the cytosol. DNA (cytosine-5-)-methyltransferase (EC 2.1.1.37), encoded by fpy:FPG101_03045 or bbd:Belba_2688 or aarg:Aargi30884_20100 or bhy:BHWA1_00699 or fte:Fluta_1413 or pdi:BDI_0861 or esu:EUS_06770 or capq:CGC52_09880 or ank:AnaeK_3948.
- H2O + S-Adenosyl-homocysteine <=> S-Ribosylhomocysteine + Adenine in the cytosol. S-Adenosyl-L-homocysteine homocysteinylribohydrolase (EC 3.2.2.9), encoded by pfus:ADJ77_07765.
- 5-Methylthioadenosine + H2O <=> 5-Methylthio-D-ribose + Adenine in the cytosol. 5'-methylthioadenosine nucleosidase (EC 3.2.2.16, 3.2.2.9), encoded by pfus:ADJ77_07765.
- S-Ribosylhomocysteine => N-(3-Oxododecanoyl)homoserine lactone + Homocysteine in the cytosol. S-(5-deoxy-D-ribos-5-yl)-L-homocysteine homocysteine-lyase[(4S)-4,5-dihydroxypentan-2,3-dione-forming] (EC 4.4.1.21), encoded by pit:PIN17_A1913.
- H2O + L-Cysteine => NH3 + Pyruvate + H+ + H2S in the cytosol. L-Cysteine Hydrogen-Sulfide-Lyase (Deaminating; Pyruvate-Forming) (EC 4.1.99.1, 4.4.1.1, 4.4.1.28), encoded by pit:PIN17_A0842 or mja:MJ_1025.
- L-Cystine + H2O <=> Thiocysteine + NH3 + Pyruvate in the cytosol. L-Cystine L-Cysteine-Lyase (Deaminating) (EC 4.4.1.1, 4.4.1.8), encoded by pit:PIN17_A0842.
- H2S + O-Acetyl-L-homoserine => Acetate + Homocysteine in the cytosol. O-Acetyl-L-Homoserine:Hydrogen Sulfide S-(3-Amino-3-Carboxypropyl)Transferase (EC 2.5.1.49, 4.2.99.10), encoded by peo:AS203_01370.
- Succinyl-CoA + L-Homoserine => O-Succinyl-L-homoserine + CoA in the cytosol. Homoserine O-Succinyltransferase (EC 2.3.1.46), encoded by pdt:Prede_2089.
- Acetyl-CoA + L-Homoserine => CoA + O-Acetyl-L-homoserine in the cytosol. Acetyl-CoA:L-homoserine O-acetyltransferase (EC 2.3.1.31), encoded by pdt:Prede_2089.
- (2R)-2-azaniumyl-4-{[(2R)-2-azaniumyl-2-carboxylatoethyl]sulfanyl}butanoate + H2O => NH3 + Pyruvate + Homocysteine in the cytosol. Beta-cystathionase (EC 4.4.1.8), encoded by pit:PIN17_A0842.

Genes: pmz:HMPREF0659_A6040, pit:PIN17_A1913, daa:AKL17_2636, peo:AS203_01370, pdn:HMPREF9137_1128, fpy:FPG101_03045, bbd:Belba_2688, aarg:Aargi30884_20100, bhy:BHWA1_00699, fte:Fluta_1413, pdi:BDI_0861, esu:EUS_06770, capq:CGC52_09880, ank:AnaeK_3948, pmz:HMPREF0659_A6111, pfla:Pflav_073950, pmz:HMPREF0659_A6331, mdv:C5Q96_00430, pmz:HMPREF0659_A6793, pfus:ADJ77_09940, pdt:Prede_2089, pit:PIN17_A0842, mja:MJ_1025, poc:NCTC13071_00263, pfus:ADJ77_07765